One subsystem of blankName (saracardoso/Metabolic_Models), a genome-scale metabolic model of Homo sapiens: 120 reactions and 134 genes.

- H+ + palmitoyl-CoA + serine -> 3-dehydrosphinganine + CO2 + CoA in the cytosol. MAR00738 (EC 2.3.1.50), encoded by SPTLC1 and SPTLC2 and SPTLC3. PMID 17023427, 9363775, 17331073, 11242114, 10722674, 12704216, 1317856.
- 3-dehydrosphinganine + H+ + NADPH -> NADP+ + sphinganine in the cytosol. MAR00741 (EC 1.1.1.102), encoded by KDSR. PMID 15328338, 1317856.
- ATP + sphinganine -> ADP + H+ + sphinganine-1-phosphate in the cytosol. MAR00744 (EC 2.7.1.91), encoded by SPHK2 or DBP or SPHK1. PMID 10947957, 10751414, 10802064, 11410609, 2061324.
- H2O + sphinganine-1-phosphate -> Pi + sphinganine in the cytosol. MAR00746 (EC 3.1.3.4), encoded by PLPP1 or LPIN2 or LPIN3 or LPIN1 or PLPP2 or PLPP3. PMID 12411432, 12815058, 7575445.
- sphinganine + acyl-CoA pool -> CoA + dihydroceramide pool + H+ in the cytosol. MAR00750 (EC 2.3.1.24), encoded by CERS4 or CERS5 or CERS2 or CERS3 or CERS6 or CERS1. PMID 16793762, 16100120, 18165233, 1317856, 9655376. Closed in the default model.
- dihydroceramide pool + H2O <-> sphinganine + fatty acid pool in the cytosol. MAR00753 (EC 3.5.1.23), encoded by ACER3 or ASAH1 or ACER1 or ACER2 or ASAH2. PMID 12133002, 4475632, 5810070.
- dihydroceramide pool + H+ + NADPH + O2 -> ceramide pool + 2 H2O + NADP+ in the cytosol. MAR00754 (EC 1.14.-.-), encoded by DEGS1 or DEGS2. PMID 11937514, 9188692, 16137923, 9312549, 9677340, 8449895, 10880336, 10722759, 11937514, 8449895, 11937514, 10722759, 11937514, 8449895, 10880336, 10722759, 10880336.
- ceramide pool + PC-LD pool -> 1,2-diacylglycerol-LD-PC pool + SM pool in the cytosol. MAR00736 (EC 2.7.8.27), encoded by SGMS2 or SGMS1. PMID 17449912, 14685263, 19233134, 4339164, 4817756, 17982138.
- H2O + SM pool -> ceramide pool + H+ + phosphocholine in the cytosol. MAR00795 (EC 3.1.4.12), encoded by SMPD3 or SMPD2 or SMPD4 or SMPD1 or ENPP7. PMID 10823942, 12885774, 37279. Closed in the default model.
- ceramide pool + CoA + H+ -> sphingosine + acyl-CoA pool in the cytosol. MAR00758 (EC 2.3.1.24), encoded by CERS4 or CERS5 or CERS2 or CERS3 or CERS6 or CERS1. PMID 17713573, 1317856, 9655376.
- ATP + sphingosine -> ADP + H+ + sphingosine-1-phosphate in the cytosol. MAR00773 (EC 2.7.1.91), encoded by SPHK2 or DBP or SPHK1. PMID 10947957, 10751414, 10802064, 11410609, 2061324.
- H2O + sphingosine-1-phosphate -> Pi + sphingosine in the cytosol. MAR00775 (EC 3.1.3.4), encoded by PLPP1 or LPIN2 or LPIN3 or LPIN1 or PLPP2 or PLPP3. PMID 9705349. Closed in the default model.
- sphingosine-1-phosphate -> ethanolamine-phosphate + hexadecenal in the cytosol. MAR00779 (EC 4.1.2.27), encoded by SGPL1. PMID 18558101, 11018465, 2061324, 5432798.
- ethanolamine-phosphate + hexadecanal -> sphinganine-1-phosphate in the cytosol. MAR00748 (EC 4.1.2.27), encoded by SGPL1. PMID 8558101, 11018465, 2061324, 5432798.
- H+ + hexadecenal + NADPH -> hexadecanal + NADP+ in the cytosol. MAR00781 (EC 1.3.1.27), no gene assigned.
- ATP + ceramide pool -> ADP + ceramide-1P pool + H+ in the cytosol. MAR00760 (EC 2.7.1.138), encoded by CERK. PMID 11956206.
- ceramide-1P pool + H2O -> ceramide pool + Pi in the cytosol. MAR00767 (EC 3.1.3.4), encoded by PLPP1 or LPIN2 or PLPPR2 or PLPPR4 or PLPPR3 or LPIN3 or LPIN1 or PLPP2 or PLPP5 or PLPP3 or PLPP4. PMID 8403799.
- ceramide pool + UDP-glucose -> glucosylceramide pool + H+ + UDP in the cytosol. MAR00761 (EC 2.4.1.80), encoded by UGCG. PMID 10856719.
- glucosylceramide pool + H2O -> ceramide pool + glucose in the cytosol. MAR00762 (EC 3.2.1.45), encoded by GBA2 or GBA1 or GBA3. PMID 12133002, 4475632, 5810070.
- H2O + SM pool -> sphingosylphosphorylcholine + fatty acid pool in the cytosol. MAR08245, no gene assigned. Closed in the default model.
- H2O + sphingosylphosphorylcholine -> H+ + phosphocholine + sphingosine in the cytosol. MAR08246 (EC 3.1.4.12), encoded by SMPD3 or SMPD2 or SMPD4 or SMPD1 or ENPP7. Closed in the default model.
- dihydroceramide pool + NADP+ -> ceramide pool + H+ + NADPH in the cytosol. MAR08219, encoded by DEGS1 or DEGS2.
- dihydroceramide pool + FAD -> ceramide pool + FADH2 in the cytosol. MAR08220, encoded by DEGS1 or DEGS2.
- dihydroceramide pool + H+ + NADH + O2 -> ceramide pool + 2 H2O + NAD+ in the cytosol. RE2675C, no gene assigned. PMID 10722759, 10880336, 11937514, 8449895. Closed in the default model.
- CDP-choline + ceramide pool <-> CMP + H+ + SM pool in the endoplasmic reticulum. MAR00763 (EC 2.7.8.3), no gene assigned. PMID 10856719, 13610834.
- H2O + sphingosine-1-phosphate -> Pi + sphingosine in the extracellular. MAR00783 (EC 3.1.3.4), encoded by PLPP1 or PLPP2 or PLPP3. PMID 9705349.
- glucosylceramide pool + UDP-galactose -> H+ + LacCer pool + UDP in the Golgi apparatus. MAR08147 (EC 2.4.1.-), encoded by B3GNT3.
- LacCer pool + UDP-galactose -> globotriaosylceramide + H+ + UDP in the Golgi apparatus. MAR08148 (EC 2.4.1.228), encoded by A4GALT.
- globotriaosylceramide + UDP-N-acetyl-D-galactosamine -> globoside + H+ + UDP in the Golgi apparatus. MAR08149 (EC 2.4.1.79), encoded by B3GALNT1.
- globoside + UDP-galactose -> galactosylgloboside + H+ + UDP in the Golgi apparatus. MAR08150 (EC 2.4.1.-), encoded by B3GALT5.
- galactosylgloboside + UDP-N-acetylglucosamine -> glcnac-gal-globoside + H+ + UDP in the Golgi apparatus. MAR08151 (EC 2.4.1.-), encoded by B3GNT3.
- glcnac-gal-globoside + UDP-galactose -> gal-glcnac-gal-globoside + H+ + UDP in the Golgi apparatus. MAR08152 (EC 2.4.1.-), encoded by B3GNT3.
- CMP-N-acetylneuraminate + galactosylgloboside -> CMP + H+ + sialyl-galactosylgloboside in the Golgi apparatus. MAR08155 (EC 2.4.99.4), encoded by ST3GAL1 or ST3GAL4 or ST3GAL2.
- CMP-N-acetylneuraminate + sialyl-galactosylgloboside -> CMP + H+ + sialyl(1,3)-sialyl(2,6)-galactosylgloboside in the Golgi apparatus. MAR08156 (EC 2.4.99.-), encoded by ST6GALNAC2.
- CMP-N-acetylneuraminate + sialyl-galactosylgloboside -> CMP + H+ + sialyl(2,3)-sialyl(2,6)-galactosylgloboside in the Golgi apparatus. MAR08159 (EC 2.4.99.-), encoded by ST6GALNAC2.
- CMP-N-acetylneuraminate + sialyl-galactosylgloboside -> CMP + disialylgalactosylgloboside + H+ in the Golgi apparatus. MAR08162 (EC 2.4.99.8), encoded by ST8SIA1.
- galactosylgloboside + GDP-L-fucose -> fucosyl-galactosylgloboside + GDP + H+ in the Golgi apparatus. MAR08221 (EC 2.4.1.69), encoded by FUT1 or FUT2. Closed in the default model.
- globoside + N-acetylgalactosamine -> beta-GalNAc-globoside + H2O in the Golgi apparatus. MAR08194 (EC 2.4.1.-), encoded by B3GNT3.
- globoside + UDP-N-acetyl-D-galactosamine -> alpha-GalNAc-globoside + H+ + UDP in the Golgi apparatus. MAR08198 (EC 2.4.1.88), encoded by GBGT1.
- globotriaosylceramide + UDP-galactose -> galthcrm heparan sulfate + H+ + UDP in the Golgi apparatus. MAR08249 (EC 2.4.1.-), encoded by B3GNT3.
- galthcrm heparan sulfate + UDP-galactose -> galgalthcrm heparan sulfate + H+ + UDP in the Golgi apparatus. MAR08250 (EC 2.4.1.-), encoded by B3GNT3.
- galgalthcrm heparan sulfate + UDP-galactose -> galgalgalthcrm heparan sulfate + H+ + UDP in the Golgi apparatus. MAR08251 (EC 2.4.1.-), encoded by B3GNT3.
- LacCer pool + UDP-N-acetyl-D-galactosamine -> GA2 + H+ + UDP in the Golgi apparatus. MAR08165 (EC 2.4.1.92), encoded by B4GALNT1. Closed in the default model.
- GA2 + UDP-galactose -> GA1 + H+ + UDP in the Golgi apparatus. MAR08166 (EC 2.4.1.62), encoded by B3GALT4.
- CMP-N-acetylneuraminate + GA1 -> CMP + GM1b + H+ in the Golgi apparatus. MAR08167 (EC 2.4.99.4), encoded by ST3GAL1 or ST3GAL4 or ST3GAL2.
- CMP-N-acetylneuraminate + GM1b -> CMP + GD1alpha + H+ in the Golgi apparatus. MAR08168 (EC 2.4.99.-, 2.4.99.7), encoded by ST6GALNAC5 or ST6GALNAC4 or ST6GALNAC6 or ST6GALNAC3.
- CMP-N-acetylneuraminate + GD1alpha -> CMP + GT1aalpha + H+ in the Golgi apparatus. MAR08169 (EC 2.4.99.-), encoded by ST6GALNAC2.
- CMP-N-acetylneuraminate + GT1aalpha -> CMP + GQ1balpha + H+ in the Golgi apparatus. MAR08170 (EC 2.4.99.-), encoded by ST6GALNAC2.
- CMP-N-acetylneuraminate + GM1b -> CMP + GD1c + H+ in the Golgi apparatus. MAR08171 (EC 2.4.99.-), encoded by ST8SIA5. PMID 9199191. Closed in the default model.
- CMP-N-acetylneuraminate + GA2 -> CMP + GM2alpha + H+ in the Golgi apparatus. MAR08172 (EC 2.4.99.-), encoded by ST6GALNAC2.
- GM2alpha + UDP-galactose -> GM1alpha + H+ + UDP in the Golgi apparatus. MAR08173 (EC 2.4.1.-), encoded by B3GNT3.
- CMP-N-acetylneuraminate + GM1alpha -> CMP + GD1beta + H+ in the Golgi apparatus. MAR08174 (EC 2.4.99.-), encoded by ST6GALNAC2.
- CMP-N-acetylneuraminate + LacCer pool -> CMP + GM3 + H+ in the Golgi apparatus. MAR08184 (EC 2.4.99.9), encoded by ST3GAL5.
- CMP-N-acetylneuraminate + GM3 -> CMP + GD3 + H+ in the Golgi apparatus. MAR08179, encoded by ST8SIA1.
- CMP-N-acetylneuraminate + GD3 -> CMP + GT3 + H+ in the Golgi apparatus. MAR08180 (EC 2.4.99.-), encoded by ST8SIA5. PMID 9199191.
- GT3 + UDP-N-acetyl-D-galactosamine -> GT2 + H+ + UDP in the Golgi apparatus. MAR08192 (EC 2.4.1.92), encoded by B4GALNT1.
- GT2 + UDP-galactose -> GT1c + H+ + UDP in the Golgi apparatus. MAR08187 (EC 2.4.1.62), encoded by B3GALT4.
- CMP-N-acetylneuraminate + GT1c -> CMP + GQ1c + H+ in the Golgi apparatus. MAR08176 (EC 2.4.99.-), encoded by ST6GALNAC2.
- CMP-N-acetylneuraminate + GQ1c -> CMP + GP1c + H+ in the Golgi apparatus. MAR08177 (EC 2.4.99.-), encoded by ST8SIA5. PMID 1606358. Closed in the default model.
- CMP-N-acetylneuraminate + GQ1c -> CMP + GP1calpha + H+ in the Golgi apparatus. MAR08183 (EC 2.4.99.-), encoded by ST8SIA5.
- acetyl-CoA + GT3 -> 9-O-acetylated-GT3 + CoA in the Golgi apparatus. MAR08228, encoded by SLC33A1.
- GD3 + UDP-N-acetyl-D-galactosamine -> GD2 + H+ + UDP in the Golgi apparatus. MAR08191 (EC 2.4.1.92), encoded by B4GALNT1.
- GD2 + UDP-galactose -> GD1b + H+ + UDP in the Golgi apparatus. MAR08186 (EC 2.4.1.62), encoded by B3GALT4.
- CMP-N-acetylneuraminate + GD1b -> CMP + GT1b + H+ in the Golgi apparatus. MAR08189 (EC 2.4.99.4), encoded by ST3GAL1 or ST3GAL4 or ST3GAL2.
- CMP-N-acetylneuraminate + GT1b -> CMP + GQ1balpha + H+ in the Golgi apparatus. MAR08178 (EC 2.4.99.-), encoded by ST6GALNAC6.
- CMP-N-acetylneuraminate + GT1b -> CMP + GQ1b + H+ in the Golgi apparatus. MAR08181 (EC 2.4.99.-), encoded by ST8SIA5. PMID 9199191. Closed in the default model.
- acetyl-CoA + GD3 -> 9-O-acetylated-GD3 + CoA in the Golgi apparatus. MAR08226, encoded by SLC33A1.
- GM3 + UDP-N-acetyl-D-galactosamine -> GM2 + H+ + UDP in the Golgi apparatus. MAR08190 (EC 2.4.1.92), encoded by B4GALNT1. Closed in the default model.
- GM2 + UDP-galactose -> GM1 + H+ + UDP in the Golgi apparatus. MAR08185 (EC 2.4.1.62), encoded by B3GALT4.
- CMP-N-acetylneuraminate + GM1 -> CMP + GD1a + H+ in the Golgi apparatus. MAR08188 (EC 2.4.99.4), encoded by ST3GAL1 or ST3GAL4 or ST3GAL2.
- CMP-N-acetylneuraminate + GD1a -> CMP + GT1aalpha + H+ in the Golgi apparatus. MAR08175 (EC 2.4.99.-), encoded by ST6GALNAC6.
- CMP-N-acetylneuraminate + GD1a -> CMP + GT1a + H+ in the Golgi apparatus. MAR08182 (EC 2.4.99.-), encoded by ST8SIA5. PMID 9199191. Closed in the default model.
- beta-GalNAc-globoside + H+ + UDP -> globoside + UDP-N-acetyl-D-galactosamine in the lysosome. MAR08197, no gene assigned.
- alpha-GalNAc-globoside + H+ + UDP -> globoside + UDP-N-acetyl-D-galactosamine in the lysosome. MAR08201 (EC 3.2.1.49), encoded by NAGA.
- H2O + LacCer pool -> galactose + glucosylceramide pool in the lysosome. MAR00786 (EC 3.2.1.23), encoded by LCT and GLB1L and GLB1 and TMPPE.
- D-galactosyl-N-acylsphingosine + PAPS -> H+ + PAP + sulfatide galactocerebroside in the Golgi apparatus. MAR08206 (EC 2.8.2.11), encoded by GAL3ST1.
- H2O + sulfatide galactocerebroside -> D-galactosyl-N-acylsphingosine + H+ + sulfate in the lysosome. MAR08209, encoded by ARSA.
- D-galactosyl-N-acylsphingosine + H2O -> ceramide pool + galactose in the lysosome. MAR08210 (EC 3.2.1.46), encoded by GALC.
- ceramide pool + H2O -> sphingosine + fatty acid pool in the lysosome. MAR08211, encoded by ASAH1.
- digalactosylceramide + PAPS -> digalactosylceramidesulfate + H+ + PAP in the Golgi apparatus. MAR08212 (EC 2.8.2.11), encoded by GAL3ST1. Closed in the default model.
- digalactosylceramide + H2O -> D-galactosyl-N-acylsphingosine + galactose in the lysosome. MAR08217 (EC 3.2.1.22), encoded by GLA.
- acetyl-CoA + GD3 -> 9-O-acetylated-GD3 + CoA in the cytosol. MAR08224, encoded by SLC33A1.
- acetyl-CoA + GT3 -> 9-O-acetylated-GT3 + CoA in the cytosol. MAR08227, encoded by SLC33A1.
- H2O + sphinganine-1-phosphate -> Pi + sphinganine in the endoplasmic reticulum. MAR08233 (EC 3.1.3.-), encoded by SGPP1.
- H2O + sphingosine-1-phosphate -> Pi + sphingosine in the endoplasmic reticulum. MAR08235 (EC 3.1.3.-), encoded by SGPP1.
- H2O + sphingosine-1-phosphate -> ethanolamine-phosphate + H+ + palmitate in the endoplasmic reticulum. MAR08238 (EC 4.1.2.27), encoded by SGPL1.
- ceramide pool + UDP-glucose -> glucosylceramide pool + H+ + UDP in the endoplasmic reticulum. MAR08248 (EC 2.4.1.80), encoded by UGCG.
- glucosylceramide pool + UDP-galactose -> H+ + LacCer pool + UDP in the endoplasmic reticulum. MAR00765 (EC 2.4.1.-), encoded by GLT8D1 or B4GALT7 or PIGV or PIGB or POMGNT1 or B4GALT1 or UGGT2 or GALNTL5 or GALNT7 or B4GALT2 or A4GNT or B4GALT6 or PIGZ or GLT8D2 or B4GALT4 or GCNT7 or STT3A or UGGT1 or B4GALNT3 or PIGM or OGT or GBGT1 or B3GNT7 or B4GALT5 or B4GALT3 or B3GALT2 or B3GALNT2 or POGLUT1 or STT3B or B4GALNT2 or MGAT5B or B3GNT2 or B3GALT1 or FUT9 or POFUT3 or QTGAL or B3GNT4 or B3GNT5 or B3GNT8 or B3GNT3 or FUT7 or B4GALNT4 or B3GALT5 or B3GLCT or ALG1L1P or FUT4 or POFUT4 or B3GNT6 or GLT6D1 or MGAT4D or B3GNT9 or ALG1L2. PMID 10856719.
- UDP-N-acetyl-D-galactosamine + Galactosyl Glucosyl Ceramide -> GA2 + H+ + UDP in the Golgi apparatus. Beta-1, 4 N-Acetylgalactosaminyltransferase (EC 2.4.1.92), encoded by B4GALNT1. PMID 1601877, 8702839.
- H2O + Ganglioside Gm1 -> galactose + GM2 in the lysosome. Beta-Galactosidase, Lysosomal, encoded by CTSA or GALNS or GLB1 or GM2A or PSAP or NEU1.
- GM2 + H2O -> GM3 + N-acetylgalactosamine in the lysosome. Hexosaminidase A, Lysosomal, encoded by HEXB and GM2A and HEXA.
- GM3 + H2O -> N-acetylneuraminate + Galactosyl Glucosyl Ceramide in the lysosome. Sialidase, Lysosomal (Neu1), encoded by CTSA and GALNS and GLB1 and NEU1.
- H2O + GA1 -> galactose + GA2 in the lysosome. Beta-Galactosidase, Lysosomal, encoded by CTSA or GALNS or GLB1 or GM2A or PSAP or NEU1.
- H2O + GA2 -> N-acetylgalactosamine + Galactosyl Glucosyl Ceramide in the lysosome. Hexosaminidase A;Lysosomal Or Hexosaminidase B;Lysosomal, encoded by (HEXB and GM2A and HEXA) or (HEXB and GM2A).
- H2O + GD1b -> galactose + GD2 in the lysosome. Beta-Galactosidase, Lysosomal, encoded by GLB1.
- H2O + GD2 -> N-acetylgalactosamine + GD3 in the lysosome. Hexosaminidase A, Lysosomal, encoded by HEXB and HEXA.
- globotriaosylceramide + H2O -> galactose + Galactosyl Glucosyl Ceramide in the lysosome. Alpha-Galactosidase, Lysosomal, encoded by GLA and PSAP.
- GD1a + H2O -> N-acetylneuraminate + Ganglioside Gm1 in the cytosol. Sialidase, Cytosol (Neu2), encoded by NEU2. Closed in the default model.
- H2O + Ganglioside Gm1 -> GA1 + N-acetylneuraminate in the cytosol. Sialidase, Cytosol (Neu2), encoded by NEU2.
- GD1b + H2O -> N-acetylneuraminate + Ganglioside Gm1 in the cytosol. Sialidase, Cytosol (Neu2), encoded by NEU2.
- GD1c + H2O -> N-acetylneuraminate + GM1b in the extracellular. Sialidase, Plasma Membrane (Neu3), no gene assigned. Closed in the default model.
- H2O + GM1b -> N-acetylneuraminate + GA1 in the extracellular. Sialidase, Plasma Membrane (Neu3), encoded by NEU3.
- H2O + GD1a -> N-acetylneuraminate + Ganglioside Gm1 in the extracellular. Sialidase, Plasma Membrane (Neu3), encoded by NEU3.
- GQ1b + H2O -> N-acetylneuraminate + GT1b in the extracellular. Sialidase, Plasma Membrane (Neu3), encoded by NEU3.
- H2O + GT1b -> N-acetylneuraminate + GD1b in the extracellular. Sialidase, Plasma Membrane (Neu3), encoded by NEU3.
- H2O + GD1b -> N-acetylneuraminate + Ganglioside Gm1 in the extracellular. Sialidase, Plasma Membrane (Neu3), encoded by NEU3.
- H2O + GD2 -> GM2 + N-acetylneuraminate in the extracellular. Sialidase, Plasma Membrane (Neu3), encoded by NEU3.
- H2O + GM2 -> N-acetylgalactosamine + GM3 in the extracellular. Hexosaminidase A, Plasma Membrane, encoded by HEXB and GM2A and HEXA.
- H2O + GM3 -> N-acetylneuraminate + Galactosyl Glucosyl Ceramide in the extracellular. Sialidase, Plasma Membrane (Neu3), encoded by NEU3.
- H2O + Galactosyl Glucosyl Ceramide -> galactose + glucosylceramide pool in the extracellular. Beta-Galactosidase, Plasma Membrane, encoded by GLB1.
- galactose + glucosylceramide pool -> H2O + LacCer pool in the extracellular. MAR00766 (EC 3.2.1.23), encoded by LCT or GLB1L or GLB1. PMID 12133002, 4475632, 5810070. Closed in the default model.
- glucosylceramide pool + H2O -> glucose + ceramide pool in the extracellular. Beta-Glucosidase, Plasma Membrane (Gba2), encoded by GBA2.
- ceramide pool [extracellular] -> ceramide pool [cytosol]. Ceramide Diffusion, no gene assigned. Closed in the default model.
- PC-LD pool + ceramide pool -> SM pool + 1,2-diacylglycerol-LD-PC pool in the extracellular. Sphingomyelin Synthase 2, encoded by SGMS2.
- GM3 + CMP-N-acetylneuraminate -> CMP + H+ + GD3 in the extracellular. Alpha-N-Acetylneuraminate Alpha-2, 8-Sialyltransferase, encoded by ST8SIA4.
- H2O + GD3 -> N-acetylneuraminate + GM3 in the extracellular. Sialidase, Plasma Membrane (Neu3), encoded by NEU3.
- ceramide pool + PC-LD pool -> SM pool + 1,2-diacylglycerol-LD-PC pool in the Golgi apparatus. MAR00735 (EC 2.7.8.27), encoded by SGMS2 or SGMS1. PMID 17449912, 14976195, 14685263, 4339164, 4817756.
- H2O + SM pool -> ceramide pool + H+ + phosphocholine in the Golgi apparatus. MAR08242 (EC 3.1.4.12), encoded by SMPD3.
- ceramide pool + PC-LD pool -> SM pool + 1,2-diacylglycerol-LD-PC pool in the nucleus. Sphingomyelin Synthase, no gene assigned.
- H2O + SM pool -> H+ + ceramide pool + phosphocholine in the nucleus. Neutral Sphingomyelinase, encoded by SMPD3.

Subsystem: Sphingolipid metabolism